AGORA2 Neisseria flavescens SK114: Lipopolysaccharide biosynthesis
Organism: Neisseria flavescens SK114
30 reactions and 19 genes.
Reactions are grouped by the subsystem they have in other AGORA2 strains.

reaction | equation | compartment | EC | gene rule | PMID
3-deoxy-D-manno-octulosonic-acid 8-phosphate synthease, reversible | D-Arabinose 5-phosphate + H2O + Phosphoenolpyruvate <-> 3-Deoxy-D-manno-octulosonate 8-phosphate + phosphate | cytoplasm | 2.5.1.55 | g.2606.peg.1625 | -
3-deoxy-manno-octulosonate-8-phosphatase | H2O + 3-Deoxy-D-manno-octulosonate 8-phosphate -> 3-Deoxy-D-manno-2-octulosonate + phosphate | cytoplasm | 3.1.3.45 | g.2606.peg.1552 | -
3-deoxy-manno-octulosonate cytidylyltransferase | CTP + 3-Deoxy-D-manno-2-octulosonate -> CMP-3-deoxy-D-manno-octulosonate + Diphosphate | cytoplasm | 2.7.7.38 | g.2606.peg.1274 or g.2606.peg.274 or g.2606.peg.1568 | -
3-deoxy-D-manno-octulosonic acid transferase | CMP-3-deoxy-D-manno-octulosonate + KDO-lipid IV(A) <-> CMP + H+ + KDO(2)-lipid IV(A) | cytoplasm | 2.4.99.13 | g.2606.peg.1870 | -
Endotoxin Synthesis (lauroyl transferase) | Dodecanoyl-ACP (n-C12:0ACP) + KDO(2)-lipid IV(A) -> acyl carrier protein + KDO(2)-lipid IV(A) with laurate | cytoplasm | 2.3.1.- | g.2606.peg.1006 or g.2606.peg.1214 | -
Endotoxin Synthesis (myristoyl transferase) | KDO(2)-lipid IV(A) with laurate + Myristoyl-ACP (n-C14:0ACP) -> acyl carrier protein + KDO(2)-lipid (A) | cytoplasm | 2.3.1.- | - | -
heptosyltransferase I (LPS core synthesis) | ADP-L-glycero-D-manno-heptose + KDO(2)-lipid (A) -> ADP + H+ + heptosyl-kdo2-lipidA | cytoplasm | 2.4.1.- | g.2606.peg.1352 | -
heptosyltransferase II (LPS core synthesis) | ADP-L-glycero-D-manno-heptose + heptosyl-kdo2-lipidA -> ADP + H+ + heptosyl-heptosyl-kdo2-lipidA | cytoplasm | 2.4.1.- | g.2606.peg.187 | -
LPS heptose kinase I (LPS core synthesis) | ATP + heptosyl-heptosyl-kdo2-lipidA -> ADP + H+ + phospho-heptosyl-heptosyl-kdo2-lipidA | cytoplasm | 2.7.1.166 | - | -
heptosyltransferase III (LPS core synthesis) | ADP-L-glycero-D-manno-heptose + phospho-heptosyl-heptosyl-kdo2-lipidA -> ADP + H+ + heptosyl-phospho-heptosyl-heptosyl-kdo2-lipidA | cytoplasm | 2.4.1.- | g.2606.peg.1068 | -
LPS heptose kinase II (LPS core synthesis) | ATP + heptosyl-phospho-heptosyl-heptosyl-kdo2-lipidA -> ADP + H+ + phospho-heptosyl-phospho-heptosyl-heptosyl-kdo2-lipidA | cytoplasm | 2.7.1.167 | - | -
3-deoxy-D-manno-octulosonic acid transferase III (LPS core biosynthesis) | CMP-3-deoxy-D-manno-octulosonate + phospho-heptosyl-phospho-heptosyl-heptosyl-kdo2-lipidA -> CMP + H+ + kdo-phospho-heptosyl-phospho-heptosyl-heptosyl-kdo2-lipidA | cytoplasm | 2.4.99.12 | - | -
rhamnosyltransferase I (LPS core biosynthesis) | dTDP-L-rhamnose + kdo-phospho-heptosyl-phospho-heptosyl-heptosyl-kdo2-lipidA -> dTDP + H+ + inner core oligosaccharide lipid A (E coli) | cytoplasm | 2.4.1.- | - | -
glucosyltransferase I (LPS core synthesis) | inner core oligosaccharide lipid A (E coli) + UDPglucose -> glucosyl-inner core oligosaccharide lipid A + H+ + UDP | cytoplasm | 2.4.1.- | - | -
galactosyltransferase I (LPS core synthesis) | glucosyl-inner core oligosaccharide lipid A + UDPglucose -> galactosyl-glucosyl-inner core oligosaccharide lipid A + H+ + UDP | cytoplasm | 2.4.1.- | - | -
glucosyltransferase II (LPS core synthesis) | galactosyl-glucosyl-inner core oligosaccharide lipid A + UDPglucose -> glucosyl-galactosyl-glucosyl-inner core oligosaccharide lipid A + H+ + UDP | cytoplasm | 2.4.1.- | - | -
glucosyltransferase III (LPS core synthesis) | glucosyl-galactosyl-glucosyl-inner core oligosaccharide lipid A + UDPglucose -> glucosyl-glucosyl-galactosyl-glucosyl-inner core oligosaccharide lipid A + H+ + UDP | cytoplasm | 2.4.1.- | - | -
heptosyltransferase IV (LPS core synthesis) | ADP-L-glycero-D-manno-heptose + glucosyl-glucosyl-galactosyl-glucosyl-inner core oligosaccharide lipid A -> ADP + core oligosaccharide lipid A + H+ | cytoplasm | 2.4.1.56 | - | -
3-deoxy-D-manno-octulosonic acid transferase | CMP-3-deoxy-D-manno-octulosonate + 2,3,23-Tetrakis(beta-hydroxymyristoyl)-D-glucosaminyl-1,6-beta-D-glucosamine 1,4-bisphosphate -> CMP + H+ + KDO-lipid IV(A) | cytoplasm | 2.4.99.12 | g.2606.peg.1870 | -
sedoheptulose 7-phosphate isomerase (reversible) | Sedoheptulose 7-phosphate <-> D-Glycero-D-manno-heptose 7-phosphate | cytoplasm | 5.3.1.- | - | -
D-glycero-D-manno-heptose 7-phosphate kinase | ATP + D-Glycero-D-manno-heptose 7-phosphate -> ADP + D-Glycero-D-manno-heptose 1,7-bisphosphate + H+ | cytoplasm | 2.7.1.167, 2.7.7.70 | - | -
D-glycero-D-manno-heptose 1,7-bisphosphate phosphatase | D-Glycero-D-manno-heptose 1,7-bisphosphate + H2O -> D-Glycero-D-manno-heptose 1-phosphate + phosphate | cytoplasm | 3.1.3.82, 3.1.3.83 | g.2606.peg.1627 | -
D-glycero-D-manno-hepose 1-phosphate adenyltransferase | ATP + D-Glycero-D-manno-heptose 1-phosphate + H+ -> ADP-D-glycero-D-manno-heptose + Diphosphate | cytoplasm | 2.7.1.167, 2.7.7.70 | - | -
ADP-D-glycero-D-manno-heptose epimerase | ADP-D-glycero-D-manno-heptose -> ADP-L-glycero-D-manno-heptose | cytoplasm | 5.1.3.20 | g.2606.peg.1025 | -
dTDP-4-dehydrorhamnose reductase, reversible | dTDP-4-dehydro-6-deoxy-L-mannose(2-) + H+ + NADPH <-> dTDP-L-rhamnose + NADP+ | cytoplasm | 1.1.1.133 | g.2606.peg.1515 or g.2606.peg.1515 | -
UDP-3-O-acetylglucosamine deacetylase | H2O + UDP-3-O-(3-hydroxytetradecanoyl)-N-acetylglucosamine -> Acetate + UDP-3-O-(3-hydroxytetradecanoyl)-D-glucosamine | cytoplasm | 3.5.1.108 | g.2606.peg.1895 | -
UDP-3-O-(3-hydroxymyristoyl)glucosamine acyltransferase | (R)-3-Hydroxytetradecanoyl-[acyl-carrier protein] + UDP-3-O-(3-hydroxytetradecanoyl)-D-glucosamine -> acyl carrier protein + H+ + UDP-2,3-bis(3-hydroxytetradecanoyl)glucosamine | cytoplasm | 2.3.1.191 | g.2606.peg.203 | -
Lipid A disaccaride synthase | 2,3-Bis(3-hydroxytetradecanoyl)-beta-D-glucosaminyl 1-phosphate + UDP-2,3-bis(3-hydroxytetradecanoyl)glucosamine -> H+ + Lipid A Disaccharide + UDP | cytoplasm | 2.4.1.182 | g.2606.peg.844 | -
Tetraacyldisaccharide 4kinase | ATP + Lipid A Disaccharide -> ADP + H+ + 2,3,23-Tetrakis(beta-hydroxymyristoyl)-D-glucosaminyl-1,6-beta-D-glucosamine 1,4-bisphosphate | cytoplasm | 2.7.1.130 | g.2606.peg.1744 | -
UDP-sugar hydrolase | H2O + UDP-2,3-bis(3-hydroxytetradecanoyl)glucosamine -> 2 H+ + 2,3-Bis(3-hydroxytetradecanoyl)-beta-D-glucosaminyl 1-phosphate + UMP | cytoplasm | 3.6.1.45 | g.2606.peg.1185 | -